One subsystem of iCN718 strain model 470.774, a genome-scale metabolic model of Acinetobacter baumannii strain 470.774: 11 reactions and 10 genes.

- H+ + 2 Pyruvate => (S)-2-Acetolactate + CO2 in the cytosol. Acetolactate synthase (EC 2.2.1.6), encoded by ABAYE2836 or (ABAYE3239 and ABAYE3240).
- 3-Methyl-2-oxobutanoate + H2O + 5,10-Methylenetetrahydrofolate => 2-Dehydropantoate + 5,6,7,8-Tetrahydrofolate in the cytosol. 3-methyl-2-oxobutanoate hydroxymethyltransferase (EC 2.1.2.11), encoded by ABAYE3175.
- 2-Dehydropantoate + H+ + NADPH => NADP+ + (R)-Pantoate in the cytosol. 2-dehydropantoate 2-reductase (EC 1.1.1.169), encoded by ABAYE3238.
- Beta-Alanine + ATP C10H12N5O13P3 + (R)-Pantoate => AMP C10H12N5O7P + 2 H+ + (R)-Pantothenate + Diphosphate in the cytosol. Pantoate---beta-alanine ligase (EC 6.3.2.1), encoded by ABAYE3174.
- ATP C10H12N5O13P3 + (R)-Pantothenate => D-4'-Phosphopantothenate + ADP C10H12N5O10P2 + H+ in the cytosol. Pantothenate kinase (EC 2.7.1.33), encoded by ABAYE3016.
- D-4'-Phosphopantothenate + CTP C9H12N3O14P3 + L-Cysteine => N-((R)-4-Phosphopantothenoyl)-L-cysteine + CMP C9H12N3O8P + H+ + Diphosphate in the cytosol. Phosphopantothenate-cysteine ligase (EC 6.3.2.5), encoded by ABAYE0524.
- N-((R)-4-Phosphopantothenoyl)-L-cysteine + H+ => CO2 + Pantetheine 4'-phosphate in the cytosol. Phosphopantothenoylcysteine decarboxylase (EC 4.1.1.36), encoded by ABAYE0524.
- ATP C10H12N5O13P3 + H+ + Pantetheine 4'-phosphate => Dephospho-CoA + Diphosphate in the cytosol. Pantetheine-phosphate adenylyltransferase (EC 2.7.7.3), encoded by ABAYE2969.
- ATP C10H12N5O13P3 + Dephospho-CoA => ADP C10H12N5O10P2 + CoA + H+ in the cytosol. Dephospho-CoA kinase (EC 2.7.1.24), encoded by ABAYE3447.
- ATP C10H12N5O13P3 + N-Pantothenoylcysteine => N-((R)-4-Phosphopantothenoyl)-L-cysteine + ADP C10H12N5O10P2 + H+ in the cytosol. ATP:pantothenoyl-L-cysteine 4'-phosphotransferase (EC 2.7.1.33), encoded by ABAYE3016.
- ATP C10H12N5O13P3 + Pantetheine => ADP C10H12N5O10P2 + H+ + Pantetheine 4'-phosphate in the cytosol. ATP:pantetheine 4'-phosphotransferase (EC 2.7.1.33, 2.7.1.34), encoded by ABAYE3016.

Genes: ABAYE2836, ABAYE3239, ABAYE3240, ABAYE3175, ABAYE3238, ABAYE3174, ABAYE3016, ABAYE0524, ABAYE2969, ABAYE3447

Subsystem: Pantothenate and CoA biosynthesis